AGORA2 Bacteroides dorei CL02T12C06: Bile acid metabolism
Organism: Bacteroides dorei CL02T12C06
6 reactions and 1 gene.

1. 7alpha,12alpha-dihydroxy-3-oxochol-4-enoate hydro-lyase (DHOCEHL)
   7alpha,12alpha-Dihydroxy-3-oxochol-4-enoate ⇌ H2O + 12alpha-Hydroxy-3-oxochola-4,6-dienoate  (cytosol)
   Genes: eno [WP_007839046.1]

2. Glycochenodeoxycholate hydrolysis by bile salt hydrolase (EC 3.5.1.24), periplasmatic (GCDCHOLBHSepp)
   glycochenodeoxycholate + H2O → chenodeoxycholate + Glycine + H+  (periplasm)

3. Glycodeoxycholate hydrolysis by bile salt hydrolase (EC 3.5.1.24), periplasmatic (GDCABSHepp)
   Glycodeoxycholic Acid + H2O → deoxycholic acid + Glycine + H+  (periplasm)

4. Taurochenodeoxycholate hydrolysis by bile salt hydrolase (EC 3.5.1.24, EC 3.5.1.74), periplasmatic (TCDCHOLBHSepp)
   H2O + taurochenodeoxycholate → chenodeoxycholate + H+ + Taurine  (periplasm)

5. Taurocholate hydrolysis by bile salt hydrolase (EC 3.5.1.24), periplasmatic (TCHOLBHSepp)
   H2O + taurocholate → Cholate + H+ + Taurine  (periplasm)

6. Taurodeoxycholate hydrolysis by bile salt hydrolase (EC 3.5.1.24), periplasmatic (TDCABSHepp)
   H2O + Taurodeoxycholic acid → deoxycholic acid + Taurine  (periplasm)